Valine, leucine, and isoleucine metabolism in an organism or community that the file does not name
Subsystem of GCF_009874055.1 (pascalaldo/bigg_models_data), a genome-scale metabolic model of an organism or community that the file does not name. It holds 17 reactions and 15 genes.
The model file names no subsystems; reactions are grouped by the subsystem or pathway that their identifiers have in BiGG, VMH, KEGG or MetaCyc, so a group may be only a fragment of its pathway.

- (R)-2,3-Dihydroxy-3-methylbutanoate => 3-Methyl-2-oxobutanoate + H2O in the cytosol. Dihydroxy-acid dehydratase (2,3-dihydroxy-3-methylbutanoate) (EC 4.2.1.9), encoded by CLOINNGCF_009874055_18065.
- 3-Methyl-2-oxobutanoate + Acetyl-CoA + H2O => 3-Carboxy-3-hydroxy-4-methylpentanoate + CoA + H+ in the cytosol. 2-isopropylmalate synthase (EC 2.3.3.13), encoded by CLOINNGCF_009874055_12660.
- 2-Isopropylmaleate + H2O <=> 3-Carboxy-3-hydroxy-4-methylpentanoate in the cytosol. 2-isopropylmalate hydratase (EC 4.2.1.33), encoded by CLOINNGCF_009874055_12665 and CLOINNGCF_009874055_12670.
- 2-Oxoglutarate + L-Valine <=> 3-Methyl-2-oxobutanoate + L-Glutamate in the cytosol. Valine transaminase (EC 2.6.1.42, 2.6.1.6), encoded by CLOINNGCF_009874055_06890.
- 3-Methyl-2-oxobutanoate + L-Alanine <=> Pyruvate + L-Valine in the cytosol. Valine-pyruvate aminotransferase (EC 2.6.1.66), encoded by CLOINNGCF_009874055_18005.
- 2-Oxobutanoate + H+ + Pyruvate => (S)-2-Aceto-2-hydroxybutanoate + CO2 in the cytosol. 2-aceto-2-hydroxybutanoate synthase (EC 2.2.1.6), encoded by CLOINNGCF_009874055_10390 or CLOINNGCF_009874055_10395 or CLOINNGCF_009874055_18080 or (CLOINNGCF_009874055_10390 and CLOINNGCF_009874055_10395) or (CLOINNGCF_009874055_10395 and CLOINNGCF_009874055_18080).
- (S)-2-Aceto-2-hydroxybutanoate + H+ + NADPH <=> (R)-2,3-Dihydroxy-3-methylpentanoate + NADP+ in the cytosol. Ketol-acid reductoisomerase (2-Acetolactate) (EC 1.1.1.86), encoded by CLOINNGCF_009874055_18070.
- (R)-2,3-Dihydroxy-3-methylpentanoate => (S)-3-Methyl-2-oxopentanoate + H2O in the cytosol. Dihydroxy-acid dehydratase (2,3-dihydroxy-3-methylpentanoate) (EC 4.2.1.9), encoded by CLOINNGCF_009874055_18065.
- 2-Oxoglutarate + L-Isoleucine <=> (S)-3-Methyl-2-oxopentanoate + L-Glutamate in the cytosol. Isoleucine transaminase (EC 2.6.1.42), encoded by CLOINNGCF_009874055_06890.
- 2-Oxoglutarate + L-Leucine <=> 4-Methyl-2-oxopentanoate + L-Glutamate in the cytosol. Leucine transaminase (EC 2.6.1.42, 2.6.1.6, 2.6.1.67), encoded by CLOINNGCF_009874055_06890.
- H+ + 2 Pyruvate => (S)-2-Acetolactate + CO2 in the cytosol. Acetolactate synthase (EC 2.2.1.6), encoded by CLOINNGCF_009874055_10390 or CLOINNGCF_009874055_10395 or CLOINNGCF_009874055_18080 or (CLOINNGCF_009874055_10390 and CLOINNGCF_009874055_10395).
- (R)-2,3-Dihydroxy-3-methylbutanoate + NADP+ <=> (S)-2-Acetolactate + H+ + NADPH in the cytosol. Ketol-acid reductoisomerase (2,3-dihydroxy-3-methylbutanoate) (EC 1.1.1.383, 1.1.1.86), encoded by CLOINNGCF_009874055_18070.
- 3-Carboxy-2-hydroxy-4-methylpentanoate + NAD+ => 3-Carboxy-4-methyl-2-oxopentanoate + H+ + NADH in the cytosol. 3-isopropylmalate dehydrogenase (EC 1.1.1.85), encoded by CLOINNGCF_009874055_04180 or CLOINNGCF_009874055_12675.
- 3-Carboxy-4-methyl-2-oxopentanoate + H+ => 4-Methyl-2-oxopentanoate + CO2 in the cytosol. 2-Oxo-4-methyl-3-carboxypentanoate decarboxylation (EC 1.1.1.85), encoded by CLOINNGCF_009874055_04180 or CLOINNGCF_009874055_12675 (can also be spontaneous).
- 3-Carboxy-2-hydroxy-4-methylpentanoate <=> 2-Isopropylmaleate + H2O in the cytosol. 3-isopropylmalate dehydratase (EC 4.2.1.33), encoded by CLOINNGCF_009874055_12665 and CLOINNGCF_009874055_12670.
- FAD + 2-methylbutanoyl-CoA => Trans-2-Methylbut-2-enoyl-CoA + FADH2 + 4 H+ in the cytosol. MB2CFO, encoded by CLOINNGCF_009874055_00190.
- L-Threonine => 2-Oxobutanoate + Ammonium in the cytosol. L-threonine deaminase (EC 4.3.1.19), encoded by CLOINNGCF_009874055_18085 or CLOINNGCF_009874055_20740.